One subsystem of model_modified (SysBioChalmers/EnzymeConstrained_humanModels), a genome-scale metabolic model of Homo sapiens: 97 reactions and 78 genes.

1. HMR_0448, EC 2.7.1.30
   ATP + glycerol => ADP + H+ + sn-glycerol-3-phosphate  (mitochondria)
   Genes: GK5 or GK
   Evidence: PMID 6316940

2. HMR_0579, EC 2.3.1.15
   acyl-CoA-CL pool + sn-glycerol-3-phosphate => 1-acylglycerol-3P-CL pool + CoA  (mitochondria)
   Genes: GPAM or GPAT3 or GPAT4
   Evidence: PMID 12573444, 17170135, 17389595

3. HMR_0580, EC 2.3.1.51
   1-acylglycerol-3P-CL pool + acyl-CoA-CL pool => CoA + phosphatidate-CL pool  (mitochondria)
   Genes: ABHD5 or AGPAT4 or MBOAT2 or AGPAT5 or AGPAT3 or AGPAT2 or MBOAT1 or LCLAT1 or AGPAT1
   Evidence: PMID 16620771

4. HMR_0581, EC 2.7.7.41
   CTP + H+ + phosphatidate-CL pool => CDP-diacylglycerol-CL pool + PPi  (mitochondria)
   Genes: CDS2 or CDS1
   Evidence: PMID 1330695, 9115637

5. CDP-Diacylglycerol-Glycerol-3-Phosphate 3-Phosphatidyltransferase, EC 2.7.8.5
   CDP-diacylglycerol-CL pool + sn-glycerol-3-phosphate => CMP + PGP-CL pool  (mitochondria)
   Genes: PGS1
   Evidence: PMID 10799718, 12531542, 566612

6. HMR_0584, EC 3.1.3.27
   H2O + PGP-CL pool => PG-CL pool + Pi  (mitochondria)
   Evidence: PMID 10799718, 12531542, 566612

7. CDP-Diacylglycerol:Phosphatidylglycerol 3-Phosphatidyltransferase, EC 2.7.8.-
   CDP-diacylglycerol-CL pool + PG-CL pool => CL pool + CMP  (mitochondria)
   Genes: CRLS1
   Evidence: PMID 10799718, 12531542, 1550861, 566612, 7833797

8. HMR_0450, EC 2.7.1.30
   ATP + glycerol => ADP + H+ + sn-glycerol-3-phosphate  (cytosol)
   Genes: GK5 or GK
   Evidence: PMID 15845384, 6316940

9. HMR_0483, EC 1.1.5.3
   sn-glycerol-3-phosphate [cytosol] + ubiquinone [mitochondria] => DHAP [cytosol] + ubiquinol [mitochondria]
   Genes: GPD2
   Evidence: PMID 11955283, 2115809, 2923620, 3338458, 340460, 8401296, 8549872, 8579375, 9171333, 9244403, 9559543

10. HMR_0479, EC 1.1.1.8
   DHAP + H+ + NADH => NAD+ + sn-glycerol-3-phosphate  (cytosol)
   Genes: GPD1L
   Evidence: PMID 17045662, 7772607

11. HMR_0482, EC 1.1.5.3
   FAD + sn-glycerol-3-phosphate => DHAP + FADH2  (cytosol)
   Genes: GPD2

12. Phosphatidyl-CMP: Glycerophosphate Phosphatidyltransferase, EC 2.7.8.11
   CDP-diacylglycerol-LD-PI pool + sn-glycerol-3-phosphate => CMP + H+ + PGP-CL pool  (cytosol)
   Genes: PGS1
   Evidence: PMID 10799718

13. Phosphatidylglycerol Phosphate Phosphatase (Homo Sapiens), EC 3.1.3.27
   H2O + PGP-CL pool => Pi + PG-CL pool  (cytosol)
   Genes: PTPMT1
   Evidence: PMID 10799718

14. Cardiolipin Synthase (Homo Sapiens), EC 2.3.1.21
   CDP-diacylglycerol-LD-PI pool + PG-CL pool => CL pool + CMP + H+  (cytosol)
   Genes: CRLS1
   Evidence: PMID 10799718

15. HMR_0481, EC 1.1.1.8
   DHAP + H+ + NADH => NAD+ + sn-glycerol-3-phosphate  (peroxisome)
   Genes: GPD1L
   Evidence: PMID 17045662, 7772607

16. HMR_0589, EC 2.3.1.51
   1-acylglycerol-3P-LD-PC pool + acyl-CoA-LD-PC pool => CoA + phosphatidate-LD-PC pool  (cytosol)
   Genes: ABHD5 or AGPAT4 or MBOAT2 or AGPAT5 or AGPAT3 or AGPAT2 or MBOAT1 or LCLAT1 or AGPAT1
   Evidence: PMID 16620771

17. Phosphatidate Phosphatase, EC 3.1.3.4
   H2O + phosphatidate-LD-PC pool => 1,2-diacylglycerol-LD-PC pool + Pi  (cytosol)
   Genes: PLPP1 or LPIN2 or PLPPR2 or PLPPR3 or LPIN3 or LPIN1 or PLPP2 or PLPP5 or PLPP3 or PLPP4
   Evidence: PMID 8403799, 9370313

18. Diacylglycerol Cholinephosphotransferase, EC 2.7.8.2
   1,2-diacylglycerol-LD-PC pool + CDP-choline + H+ => CMP + PC-LD pool  (cytosol)
   Genes: CHPT1 or CEPT1
   Evidence: PMID 3029085, 6295501

19. HMR_0623, EC 2.7.8.29
   PC-LD pool + serine => choline + PS-LD pool  (cytosol)
   Genes: PTDSS1
   Evidence: PMID 10718344, 10600531

20. HMR_0636, EC 2.7.1.32
   ATP + choline => ADP + H+ + phosphocholine  (cytosol)
   Genes: CHKB or CHKA
   Evidence: PMID 11964179, 1618328, 199433, 9370318

21. HMR_0638, EC 2.7.7.15
   CTP + H+ + phosphocholine => CDP-choline + PPi  (cytosol)
   Genes: PCYT1A
   Evidence: PMID 10480912, 2557076, 8385107, 9593753

22. HMR_0468, EC 2.7.8.2
   1,2-diacylglycerol-bile-PC pool + CDP-choline + H+ => bile-PC pool + CMP  (cytosol)
   Genes: CHPT1 or CEPT1
   Evidence: PMID 3029085, 6295501

23. HMR_0627, EC 4.1.1.65
   H+ + PS-LD pool => CO2 + PE-LD pool  (cytosol)
   Genes: PISD

24. HMR_0622, EC 2.7.8.29
   PE-LD pool + serine => ethanolamine + PS-LD pool  (cytosol)
   Genes: PTDSS2
   Evidence: PMID 15052332

25. HMR_0648, EC 2.7.1.82
   ATP + ethanolamine => ADP + ethanolamine-phosphate + H+  (cytosol)
   Genes: CHKB or CHKA or ETNK1 or ETNK2
   Evidence: PMID 216713, 9370318

26. HMR_0651, EC 2.7.7.14
   CTP + ethanolamine-phosphate + H+ => CDP-ethanolamine + PPi  (cytosol)
   Genes: PCYT2
   Evidence: PMID 8385107

27. Ethanolaminephosphotransferase, EC 2.7.8.1
   1,2-diacylglycerol-LD-PE pool + CDP-ethanolamine => CMP + PE-LD pool  (cytosol)
   Genes: CEPT1 or SELENOI
   Evidence: PMID 17132865

28. Phospholipase D, EC 3.1.4.4
   H2O + PE-LD pool => ethanolamine + phosphatidate-LD-PE pool  (cytosol)
   Genes: PLD1 or PLD3 or PLD2
   Evidence: PMID 1869526

29. Phosphatidate Phosphatase, EC 3.1.3.4
   H2O + phosphatidate-LD-PE pool => 1,2-diacylglycerol-LD-PE pool + Pi  (cytosol)
   Genes: PLPP1 or LPIN2 or PLPPR2 or PLPPR3 or LPIN3 or LPIN1 or PLPP2 or PLPP5 or PLPP3 or PLPP4
   Evidence: PMID 8403799, 9370313

30. HMR_0643, EC 3.1.1.4
   H2O + PE-LD pool => 1-acyl-PE pool + fatty acid-LD-PE pool  (cytosol)
   Genes: PLA2G4C or PLA2G4A or PLA2G12A or PLB1 or PLAAT3 or PLA2G6

31. HMR_0644, EC 2.3.1.23
   1-acyl-PE pool + acyl-CoA-LD-PE pool => CoA + PE-LD pool  (cytosol)
   Genes: LPCAT2 or LPCAT3 or LPCAT1 or LPCAT4

32. S-Adenosyl-L-Methionine:Phosphatidylethanolamine N-Methyltransferase, EC 2.1.1.17
   PE-LD pool + SAM => PE-NME-LD pool + SAH  (cytosol)
   Genes: PEMT

33. S-Adenosyl-L-Methionine:Phosphatidyl-N-Methylethanolamine N-Methyltransferase, EC 2.1.1.17
   PE-NME-LD pool + SAM => H+ + PPE-NME2-LD pool + SAH  (cytosol)
   Genes: PEMT
   Evidence: PMID 12431977

34. S-Adenosyl-L-Methionine:Phosphatidyl-N-Dimethylethanolamine N-Methyltransferase, EC 2.1.1.17
   H+ + PPE-NME2-LD pool + SAM => PC-LD pool + SAH  (cytosol)
   Genes: PEMT
   Evidence: PMID 12431977

35. Phospholipase D, EC 3.1.4.4
   H2O + PC-LD pool => choline + phosphatidate-LD-PC pool  (cytosol)
   Genes: PLD1 or PLD3 or PLD2 or PLD6
   Evidence: PMID 10425394, 10818442, 1869526

36. HMR_0630, EC 3.1.1.4
   H2O + PC-LD pool => 2-lysolecithin pool + fatty acid-LD-PC pool  (cytosol)
   Genes: PLA2G4C or PLA2G4A or PLA2G12A or PLB1 or PLAAT3 or PLA2G6
   Evidence: PMID 11275266, 14744027, 7356635

37. HMR_0632, EC 2.3.1.23
   2-lysolecithin pool + acyl-CoA-LD-PC pool => CoA + PC-LD pool  (cytosol)
   Genes: LPCAT2 or LPCAT3 or LPCAT1 or LPCAT4

38. Phosphatidylcholine:Sterol O-Acyltransferase, EC 2.3.1.43
   cholesterol + PC-LD pool => 2-lysolecithin pool + cholesterol-ester pool  (cytosol)
   Genes: LCAT
   Evidence: PMID 4335615, 4340992, 9829992

39. HMR_0633, EC 3.1.1.5
   2-lysolecithin pool + H2O => fatty acid-LD-PC pool + sn-glycerol-3-PC  (cytosol)
   Genes: LYPLA2 or PNPLA6 or PLA2G15 or PLA2G4A or LYPLA1 or PNPLA8 or PLB1 or CLCF1

40. HMR_0635, EC 3.1.4.2
   H2O + sn-glycerol-3-PC => choline + H+ + sn-glycerol-3-phosphate  (cytosol)
   Genes: GPCPD1

41. Glycerophosphocholine Phosphodiesterase, EC 3.1.4.2
   H2O + sn-glycerol-3-PC => choline + H+ + Glycerol 2-Phosphate  (cytosol)
   Genes: GPCPD1
   Evidence: PMID 182119, 3829393

42. Lysophospholipase
   2-lysolecithin pool + H2O => H+ + sn-glycerol-3-PC + R Total  (cytosol)
   Genes: PLA2G4A
   Evidence: PMID 9430701

43. HMR_0645, EC 3.1.1.5
   1-acyl-PE pool + H+ + H2O => fatty acid-LD-PE pool + sn-glycerol-3-PE  (cytosol)
   Genes: LYPLA2 or PNPLA6 or PLA2G15 or PLA2G4A or LYPLA1 or PNPLA8 or PLB1 or CLCF1

44. HMR_0646, EC 3.1.4.2
   H2O + sn-glycerol-3-PE => ethanolamine + H+ + sn-glycerol-3-phosphate  (cytosol)
   Genes: GPCPD1

45. HMR_0615, EC 2.7.8.1
   1,2-diacylglycerol-LD-PS pool + CDP-ethanolamine => CMP + H+ + PE-PS-LD pool  (cytosol)
   Genes: CEPT1 or SELENOI
   Evidence: PMID 17132865

46. HMR_0616, EC 4.1.1.65
   CO2 + PE-PS-LD pool => PS-LD pool  (cytosol)
   Genes: PISD
   Evidence: PMID 15052332, 6859873, 9211308

47. HMR_0660, EC 3.1.4.4
   H2O + PS-LD pool => phosphatidate-LD-PS pool + serine  (cytosol)
   Genes: PLD1 or PLD3 or PLD2
   Evidence: PMID 11182251

48. HMR_0599, EC 3.1.3.4
   H2O + phosphatidate-LD-PS pool => 1,2-diacylglycerol-LD-PS pool + Pi  (cytosol)
   Genes: PLPP1 or LPIN2 or PLPPR2 or PLPPR3 or LPIN3 or LPIN1 or PLPP2 or PLPP5 or PLPP3 or PLPP4
   Evidence: PMID 8403799, 9370313

49. HMR_4627, EC 2.1.1.103
   ethanolamine-phosphate + SAM => H+ + N-methylethanolamine-phosphate + SAH  (cytosol)
   Genes: CYP27A1
   Evidence: PMID 2403362

50. HMR_4838, EC 2.1.1.103
   N-methylethanolamine-phosphate + SAM => 2 H+ + phosphodimethylethanolamine + SAH  (cytosol)
   Genes: CYP27A1
   Evidence: PMID 2403362

51. HMR_4839, EC 2.1.1.103
   phosphodimethylethanolamine + SAM => phosphocholine + SAH  (cytosol)
   Genes: CYP27A1
   Evidence: PMID 2403362

52. HMR_0590, EC 2.3.1.51
   1-acylglycerol-3P-LD-PE pool + acyl-CoA-LD-PE pool => CoA + phosphatidate-LD-PE pool  (cytosol)
   Genes: ABHD5 or AGPAT4 or MBOAT2 or AGPAT5 or AGPAT3 or AGPAT2 or MBOAT1 or LCLAT1 or AGPAT1
   Evidence: PMID 16620771

53. HMR_0591, EC 2.3.1.51
   1-acylglycerol-3P-LD-PS pool + acyl-CoA-LD-PS pool => CoA + phosphatidate-LD-PS pool  (cytosol)
   Genes: ABHD5 or AGPAT4 or MBOAT2 or AGPAT5 or AGPAT3 or AGPAT2 or MBOAT1 or LCLAT1 or AGPAT1
   Evidence: PMID 16620771

54. HMR_0592, EC 2.3.1.51
   1-acylglycerol-3P-LD-PI pool + acyl-CoA-LD-PI pool => CoA + phosphatidate-LD-PI pool  (cytosol)
   Genes: ABHD5 or AGPAT4 or MBOAT2 or AGPAT5 or AGPAT3 or AGPAT2 or MBOAT1 or LCLAT1 or AGPAT1
   Evidence: PMID 16620771

55. HMR_0600, EC 3.1.3.4
   H2O + phosphatidate-LD-PI pool => 1,2-diacylglycerol-LD-PI pool + Pi  (cytosol)
   Genes: PLPP1 or LPIN2 or PLPPR2 or PLPPR3 or LPIN3 or LPIN1 or PLPP2 or PLPP5 or PLPP3 or PLPP4
   Evidence: PMID 8403799, 9370313

56. HMR_0607, EC 2.7.7.41
   CDP-diacylglycerol-LD-PI pool + PPi <=> CTP + phosphatidate-LD-PI pool  (cytosol)
   Genes: CDS2 or CDS1
   Evidence: PMID 1330695, 9370329

57. 1-Acylglycerol-3-Phosphate O-Acyltransferase, EC 2.3.1.51
   1-acylglycerol-3P-LD-SM pool + acyl-CoA-LD-SM pool => CoA + phosphatidate-LD-SM pool  (cytosol)
   Genes: ABHD5 or AGPAT4 or MBOAT2 or AGPAT5 or AGPAT3 or AGPAT2 or MBOAT1 or LCLAT1 or AGPAT1
   Evidence: PMID 16620771

58. Phosphatidate Phosphatase, EC 3.1.3.4
   H2O + phosphatidate-LD-SM pool => 1,2-diacylglycerol-LD-SM pool + Pi  (cytosol)
   Genes: PLPP1 or LPIN2 or PLPPR2 or PLPPR3 or LPIN3 or LPIN1 or PLPP2 or PLPP5 or PLPP3 or PLPP4
   Evidence: PMID 8403799, 9370313

59. HMR_0594, EC 2.3.1.51
   1-acylglycerol-3P-bile-PC pool + acyl-CoA-bile-PC pool => CoA + phosphatidate-bile-PC pool  (cytosol)
   Genes: ABHD5 or AGPAT4 or MBOAT2 or AGPAT5 or AGPAT3 or AGPAT2 or MBOAT1 or LCLAT1 or AGPAT1
   Evidence: PMID 16620771

60. HMR_0602, EC 3.1.3.4
   H2O + phosphatidate-bile-PC pool => 1,2-diacylglycerol-bile-PC pool + Pi  (cytosol)
   Genes: PLPP1 or LPIN2 or PLPPR2 or PLPPR3 or LPIN3 or LPIN1 or PLPP2 or PLPP5 or PLPP3 or PLPP4
   Evidence: PMID 15258914, 17463059

61. HMR_0610, EC 2.7.8.11
   CDP-diacylglycerol-LD-PI pool + inositol => CMP + H+ + PI pool  (cytosol)
   Genes: CDIPT
   Evidence: PMID 9370331

62. Formation of 1-Palmitoylglycerophosphoinositol by Phospholipase A2, EC 3.1.1.4
   H2O + PI pool => H+ + R Total 2 Position + 1-Palmitoylglycerophosphoinositol  (cytosol)
   Genes: PLA2G4A or PLA2G12A or PLA2G6
   Evidence: PMID 1464738

63. Alkyl Glycerol Phosphate Acyltransferase
   alkyl-glycerone-3-phosphate + H+ + R Total 2 Position => 2-acyl-1-alkyl-sn-glycero-3-phosphate + H2O  (cytosol)

64. Formation of 1-Arachidonoylglycerophosphoinositol by Phospholipase A2, EC 3.1.1.4
   H2O + PI pool => H+ + R Total 2 Position + 1-Arachidonoylglycerophosphoinositol  (cytosol)
   Genes: PLA2G4A or PLA2G12A or PLA2G6
   Evidence: PMID 1464738

65. HMR_0613, EC 2.7.8.11
   CDP-diacylglycerol-LD-PI pool + inositol => CMP + H+ + PI pool  (endoplasmic reticulum)
   Genes: CDIPT
   Evidence: PMID 9370331

66. Acetylcholinesterase, EC 3.1.1.7, 3.1.1.8
   acetylcholine + H2O => acetate + choline + H+  (cytosol)
   Genes: ACHE or BCHE

67. HMR_7591, EC 1.1.1.2
   1-acylglycerol-3P-LD-TG1 pool + NADP+ <=> acylglycerone-phosphate + H+ + NADPH  (cytosol)
   Genes: AKR1A1
   Evidence: PMID 7669785

68. HMR_7594, EC 2.5.1.26
   acylglycerone-phosphate + hexadecanol => alkyl-glycerone-3-phosphate + palmitate  (peroxisome)
   Genes: AGPS

69. HMR_7601, EC 1.14.99.19
   1-alkyl-2-acylglycerophosphoethanolamine + H+ + NADPH + O2 => 2 H2O + NADP+ + O-1-alk-1-enyl-2-acyl-sn-glycero-3-phosphoethanolamine  (cytosol)

70. ATP:Glycerone Phosphotransferase, EC 2.7.1.29
   ATP + glycerone => ADP + DHAP + H+  (extracellular)
   Genes: TKFC

71. HMR_8421, EC 3.1.1.7, 3.1.1.8
   acetylcholine + H2O => acetate + choline + H+  (extracellular)
   Genes: ACHE or BCHE

72. HMR_8523, EC 3.1.4.4
   H2O + PC-LD pool => choline + phosphatidate-LD-PC pool  (Golgi apparatus)
   Genes: PLD1 or PLD3 or PLD2

73. Diacylglycerol Phosphate Kinase (Homo Sapiens), EC 2.7.1.107
   1,2-diacylglycerol-LD-TAG pool + ATP <=> ADP + H+ + phosphatidate-LD-TAG pool  (nucleus)
   Genes: DGKZ

74. Phosphatidylethanolamine N-Methyltransferase, EC 2.1.1.17
   PE-LD pool + 3 SAM => 3 H+ + PC-LD pool + 3 SAH  (endoplasmic reticulum)
   Genes: PEMT
   Evidence: PMID 9989271

75. HMR_8525, EC 3.1.4.4
   H2O + PC-LD pool => choline + phosphatidate-LD-PC pool  (endoplasmic reticulum)
   Genes: PLD1 or PLD3 or PLD2

76. Phosphatidylserine Decarboxylase, EC 4.1.1.65
   H+ + PS-LD pool => CO2 + PE-LD pool  (mitochondria)
   Genes: PISD
   Evidence: PMID 15052331, 9370338

77. Phosphatidylethanolamine N-Methyltransferase, EC 2.1.1.17
   PE-LD pool + 3 SAM => 3 H+ + 3 SAH + PC-LD pool  (mitochondria)
   Genes: PEMT
   Evidence: PMID 9989271

78. Choline Phosphatase, EC 3.1.4.4
   H2O + PC-LD pool => choline + H+ + phosphatidate-LD-TAG pool  (mitochondria)
   Genes: PLD1
   Evidence: PMID 11481335, 8530346

79. Alcohol Dehydrogenase (NADP+), EC 1.1.1.2
   alkyl-glycerone-3-phosphate + H+ + NADPH => NADP+ + 1-Alkyl-Sn-Glycerol 3-Phosphate  (cytosol)
   Genes: AKR1A1
   Evidence: PMID 3615425

80. Formation of O-Arachidonoyl Ethanolamine, EC 3.1.2.2
   H2O + 1-Arachidonoyl-Sn-Glycero-3-Phosphoethanolamine => H+ + phosphatidate-LD-TAG pool + O-Arachidonoyl Ethanolamine  (extracellular)
   Genes: PLD1 or PLD2
   Evidence: PMID 19126434

81. Formation of C12:0-Ethanolamide
   H2O + 1-Didecanoylglycerophosphoethanolamine (C12:0 Pe) => phosphatidate-LD-TAG pool + C12:0-Ethanolamide, Didecanoyl Ethanolamide  (extracellular)
   Genes: PLD1 or PLD2
   Evidence: PMID 19126434

82. Formation of Dihomo-Gamma-Linolenoyl Ethanolamide
   H2O + 1-Dihomo-Linolenoylglycerophosphoethanolamine (20:3, Delta 8, 11, 14) => phosphatidate-LD-TAG pool + Dihomo-Gamma-Linolenoyl Ethanolamide  (extracellular)
   Genes: PLD1 or PLD2
   Evidence: PMID 19126434

83. Formation of Docosahexaenoyl Ethanolamide
   H2O + 1-Docosahexenoylglyceroethanolamine (Delta 4, 7, 10, 13, 16, 19), Lpe (22:6) => phosphatidate-LD-TAG pool + Docosahexaenoyl Ethanolamide  (extracellular)
   Genes: PLD1 or PLD2
   Evidence: PMID 19126434

84. Formation of Docosatetraenoyl Ethanolamide (22:4, Delta 7, 10, 13, 16)
   H2O + 1-Docosatetraenoyglycerophosphoethanolamine (22:4, Delta 7, 10, 13, 16) => phosphatidate-LD-TAG pool + Docosatetraenoyl Ethanolamide (22:4, Delta 7, 10, 13, 16)  (extracellular)
   Genes: PLD1 or PLD2
   Evidence: PMID 19126434

85. Formation of Heptadecanoyl Thanolamide (C17:0)
   H2O + 1-Pentadecanoylglycerophosphoethanolamine (C15:0 Pe) => phosphatidate-LD-TAG pool + Heptadecanoyl Thanolamide (C17:0)  (extracellular)
   Genes: PLD1 or PLD2
   Evidence: PMID 19126434

86. Formation of C16:1-Ethanolamide
   H2O + 1-Hexadecenoylglycerophosphoethanolamine (C16:1 Pe, Delta 9) => phosphatidate-LD-TAG pool + Hexadecenoyl Ethanolamide, C16:1-Ethanolamide (Delta 9)  (extracellular)
   Genes: PLD1 or PLD2
   Evidence: PMID 19126434

87. Formation of Oleoyl Ethanolamide
   H2O + 1-Oleoylglycerophosphoethanolamine (Delta 9) => phosphatidate-LD-TAG pool + Oleoyl Ethanolamide  (extracellular)
   Genes: PLD1 or PLD2
   Evidence: PMID 19126434

88. Formation of Linoleoyl Ethanolamide
   H2O + 1-Linoleoylglycerophosphoethanolamine (Delta 9,12) => phosphatidate-LD-TAG pool + Linoleoyl Ethanolamide  (extracellular)
   Genes: PLD1 or PLD2
   Evidence: PMID 19126434

89. Formation of Pentadecanoyl Thanolamide (C15:0)
   H2O + 1-Pentadecanoylglycerophosphoethanolamine (C15:0 Pe) => phosphatidate-LD-TAG pool + Pentadecanoyl Thanolamide (C15:0)  (extracellular)
   Genes: PLD1 or PLD2
   Evidence: PMID 19126434

90. Formation of Palmitoylethanolamide
   H2O + 1-Palmitoylglycerophosphoethanolamine => phosphatidate-LD-TAG pool + Palmitoylethanolamide  (extracellular)
   Genes: PLD1 or PLD2
   Evidence: PMID 19126434

91. Formation of Stearoyl Ethanolamide
   H2O + 1-Stearoylglycerophosphoethanolamine => phosphatidate-LD-TAG pool + Stearoyl Ethanolamide  (extracellular)
   Genes: PLD1 or PLD2
   Evidence: PMID 19126434

92. Formation of C14:0-Ethanolamide
   H2O + 1-Didecanoylglycerophosphoethanolamine (C12:0 Pe) => phosphatidate-LD-TAG pool + C14:0-Ethanolamide, Tetradecanoyl Ethanolamide  (extracellular)
   Genes: PLD1 or PLD2
   Evidence: PMID 19126434

93. Formation of C13:0-Ethanolamide
   H2O + 1-Tridecanoylglycerophosphoethanolamine (C13:0 Pe) => phosphatidate-LD-TAG pool + Tridecanoyl Thanolamide (C13:0)  (extracellular)
   Genes: PLD1 or PLD2
   Evidence: PMID 19126434

94. HMR_7611, EC 3.1.1.47
   2-acetyl-1-alkyl-sn-glycero-3-phosphocholine + H2O => 1-organyl-2-lyso-sn-glycero-3-phosphocholine + acetate + H+  (cytosol)
   Genes: PAFAH1B1 or PAFAH1B3 or PAFAH2 or PAFAH1B2

95. HMR_7613, EC 2.3.1.67
   1-organyl-2-lyso-sn-glycero-3-phosphocholine + acetyl-CoA => 2-acetyl-1-alkyl-sn-glycero-3-phosphocholine + CoA  (cytosol)
   Genes: LPCAT2 or LPCAT1

96. HMR_8518, EC 3.1.1.47
   2-acetyl-1-alkyl-sn-glycero-3-phosphocholine + H2O => 1-alkyl-2-lysoglycerol-3-phosphocholine + acetate + H+  (cytosol)
   Genes: PAFAH1B1 or PAFAH1B3 or PAFAH2 or PAFAH1B2

97. HMR_8521
   1-alkyl-2-lysoglycerol-3-phosphocholine + acetyl-CoA => 2-acetyl-1-alkyl-sn-glycero-3-phosphocholine + CoA  (cytosol)
   Genes: LPCAT2 or LPCAT1 or LPCAT4

Genes: GK5, GK, CHPT1, CEPT1, GPD1L, GPD2, GPAM, GPAT3, GPAT4, ABHD5, AGPAT4, MBOAT2, AGPAT5, AGPAT3, AGPAT2, MBOAT1, LCLAT1, AGPAT1, CDS2, CDS1, PGS1, CRLS1, PLPP1, LPIN2, PLPPR2, PLPPR3, LPIN3, LPIN1, PLPP2, PLPP5, PLPP3, PLPP4, CDIPT, SELENOI, PISD, PTDSS2, PTDSS1, PLD1, PLD3, PLD2, PLD6, PLA2G4C, PLA2G4A, PLA2G12A, PLB1, PLAAT3, PLA2G6, LPCAT2, LPCAT3, LPCAT1, LPCAT4, LYPLA2, PNPLA6, PLA2G15, LYPLA1, PNPLA8, CLCF1, LCAT, GPCPD1, CHKB, CHKA, PCYT1A, ACHE, BCHE, ETNK1, ETNK2, PCYT2, PEMT, CYP27A1, AKR1A1, AGPS, PAFAH1B1, PAFAH1B3, PAFAH2, PAFAH1B2, TKFC, DGKZ, PTPMT1

Subsystem: Glycerophospholipid metabolism